agita_genomic (mishakula-group/Dechloromonas_agitata_GSM): L-aspartate biosynthesis
Organism: an organism or community that the file does not name
7 reactions and 1 gene.

1. L-Aspartate:2-oxoglutarate aminotransferase, EC 2.6.1.1, 2.6.1.57, 2.6.1.27
   2-Oxoglutarate-c0 + L-Aspartate-c0 <=> L-Glutamate-c0 + Oxaloacetate-c0  (cytosol)
   Genes: NZ_KI912532_1_2686672_2685488
   KEGG R00355; MetaNetX MNXR96079

2. L-Phenylalanine:2-oxoglutarate aminotransferase, EC 2.6.1.57
   2-Oxoglutarate-c0 + L-Phenylalanine-c0 <=> L-Glutamate-c0 + Phenylpyruvate-c0  (cytosol)
   Genes: NZ_KI912532_1_2686672_2685488
   MetaNetX MNXR102631

3. L-tyrosine:2-oxoglutarate aminotransferase, EC 2.6.1.57
   2-Oxoglutarate-c0 + L-Tyrosine-c0 <=> L-Glutamate-c0 + p-hydroxyphenylpyruvate-c0  (cytosol)
   Genes: NZ_KI912532_1_2686672_2685488
   KEGG R00734; MetaNetX MNXR105000

4. L-Cysteine:2-oxoglutarate aminotransferase, EC 2.6.1.1, 2.6.1.57, 2.6.1.27
   2-Oxoglutarate-c0 + L-Cysteine-c0 <=> L-Glutamate-c0 + Mercaptopyruvate-c0  (cytosol)
   Genes: NZ_KI912532_1_2686672_2685488
   KEGG R00895, R00896; MetaNetX MNXR96990

5. L-cysteate:2-oxoglutarate aminotransferase, EC 2.6.1.1, 2.6.1.57, 2.6.1.27
   2-Oxoglutarate-c0 + L-Cysteate-c0 <=> L-Glutamate-c0 + 3-Sulfopyruvate-c0  (cytosol)
   Genes: NZ_KI912532_1_2686672_2685488
   KEGG R02433; MetaNetX MNXR95161

6. 3-Sulfino-L-alanine:2-oxoglutarate aminotransferase, EC 2.6.1.1, 2.6.1.57, 2.6.1.27
   2-Oxoglutarate-c0 + 3-Sulfinoalanine-c0 <=> L-Glutamate-c0 + 3-Sulfinopyruvate  (cytosol)
   Genes: NZ_KI912532_1_2686672_2685488
   KEGG R02619; MetaNetX MNXR107620

7. L-erythro-4-Hydroxyglutamate:2-oxoglutarate aminotransferase, EC 2.6.1.1, 2.6.1.57, 2.6.1.27
   2-Oxoglutarate-c0 + L-erythro-4-Hydroxyglutamate-c0 <=> L-Glutamate-c0 + (2R)-2-hydroxy-4-oxopentanedioate  (cytosol)
   Genes: NZ_KI912532_1_2686672_2685488